Secondary transporters in an organism or community that the file does not name
Subsystem of SRR9219851.asm1 (Gibbons-Lab/2021_microbiome_course_data), a genome-scale metabolic model of an organism or community that the file does not name. It holds 7 reactions and 10 genes.
The model file names no subsystems; reactions are grouped by the subsystem or pathway that their identifiers have in BiGG, VMH, KEGG or MetaCyc, so a group may be only a fragment of its pathway.

- Calcium [cytosol] + Sodium [extracellular space] <-> Calcium [extracellular space] + Sodium [cytosol]. CAt6, encoded by k141_117_44. Rhea 29255, 29256; MetaNetX MNXR96460.
- 2-Dehydro-3-deoxy-D-gluconate [extracellular space] + H+ [extracellular space] -> 2-Dehydro-3-deoxy-D-gluconate [cytosol] + H+ [cytosol]. 2-dehydro-3-deoxy-D-gluconate transport via proton symport, reversible, encoded by k141_25_63. Rhea 29943, 29944; MetaNetX MNXR138207.
- H+ [extracellular space] + Sodium [extracellular space] -> H+ [cytosol] + Sodium [cytosol]. NAt6, encoded by k141_339_9 or k141_7_4.
- H+ [extracellular space] + D-Sorbitol [extracellular space] -> H+ [cytosol] + D-Sorbitol [cytosol]. D sorbitol transport in via proton symport, encoded by k141_107_2. MetaNetX MNXR104291.
- Uracil [extracellular space] + Xanthine [extracellular space] -> Uracil [cytosol] + Xanthine [cytosol]. XANt3, encoded by k141_192_33.
- L-Aspartate [extracellular space] + Sodium [extracellular space] -> L-Aspartate [cytosol] + Sodium [cytosol]. Major Facilitator(MFS) TCDB:2.A.18.6.3, encoded by k141_108_91 or k141_218_12 or k141_55_37. MetaNetX MNXR96086.
- Sodium [extracellular space] + Phosphate [extracellular space] -> Sodium [cytosol] + Phosphate [cytosol]. Major Facilitator(MFS) TCDB:2.A.1.14.6, encoded by k141_121_8. MetaNetX MNXR102849.